One subsystem of AGORA2 Methyloversatilis universalis FAM5, a genome-scale metabolic model of Methyloversatilis universalis FAM5, version 2.01: 9 reactions and 8 genes.
Reactions are grouped by the subsystem they have in other AGORA2 strains.

1. Ferrochelatase, Cytosol
   Fe2+ + Protoporphyrin => 2 H+ + Protoheme  (cytoplasm)
   Genes: g.3.peg.2022

2. Heme O synthase, EC 2.5.1.-
   Farnesyl diphosphate + H2O + Protoheme => Heme O + Diphosphate  (cytoplasm)
   Genes: g.3.peg.1369

3. glutamate-1-semialdehyde aminotransferase, EC 5.4.3.8
   L-Glutamate 1-semialdehyde <=> 5-Amino-4-oxopentanoate  (cytoplasm)
   Genes: g.3.peg.2699

4. Porphobilinogen Synthase, EC 4.2.1.24
   2 5-Amino-4-oxopentanoate => 2 H2O + H+ + Porphobilinogen  (cytoplasm)
   Genes: g.3.peg.1890

5. Hydroxymethylbilane Synthase, EC 2.5.1.61, 4.3.1.8
   H2O + 4 Porphobilinogen => Hydroxymethylbilane + 4 Ammonium  (cytoplasm)
   Genes: g.3.peg.2924

6. Uroporphyrinogen-Iii Synthase, EC 4.2.1.75
   Hydroxymethylbilane => H2O + Uroporphyrinogen III  (cytoplasm)
   Genes: g.3.peg.2302

7. Uroporphyrinogen Decarboxylase (Uroporphyrinogen Iii), EC 4.1.1.37
   4 H+ + Uroporphyrinogen III => 4 CO2 + Coproporphyrinogen III  (cytoplasm)
   Genes: g.3.peg.2357

8. Coproporphyrinogen Oxidase (O2 Required), EC 1.3.3.3
   Coproporphyrinogen III + 2 H+ + O2 => 2 CO2 + 2 H2O + Protoporphyrinogen IX  (cytoplasm)
   Genes: g.3.peg.2749

9. uroporphyrinogen decarboxylase (uroporphyrinogen I), EC 4.1.1.37
   UroporphyrinogenI + 4 H+ => 4 CO2 + Coproporphyrinogen I  (cytoplasm)
   Genes: g.3.peg.2357

Genes: g.3.peg.2749, g.3.peg.2022, g.3.peg.2699, g.3.peg.1369, g.3.peg.2924, g.3.peg.1890, g.3.peg.2302, g.3.peg.2357

Subsystem: Heme synthesis